Biosynthesis of secondary metabolites - Flavobacterium oreochromis (part 2 of 2)
KEGG pathway foe01110
Organism: Flavobacterium oreochromis (Prokaryotes > Bacteria > Bacteroidota > Flavobacterium)
Projected from a reference pathway through KEGG orthologs, so not all of it need apply to this organism.

Further reactions
2-Dehydro-3-deoxy-D-arabino-heptonate 7-phosphate <=> 3-Dehydroquinate. 2-Dehydro-3-deoxy-D-arabino-heptonate 7-phosphate <=> 3-Dehydroquinate + Orthophosphate (R03083, EC 4.2.3.4). Catalysed by 3-dehydroquinate synthase: aroB (JJC03_11345).
3-Dehydroquinate <=> 3-Dehydroshikimate. 3-Dehydroquinate <=> 3-Dehydroshikimate + H2O (R03084, EC 4.2.1.10). Catalysed by 3-dehydroquinate dehydratase II: aroQ (JJC03_09020).
5-O-(1-Carboxyvinyl)-3-phosphoshikimate <=> Chorismate. 5-O-(1-Carboxyvinyl)-3-phosphoshikimate <=> Chorismate + Orthophosphate (R01714, EC 4.2.3.5). Catalysed by chorismate synthase: aroC (JJC03_13405).
Acetyl-CoA + Oxaloacetate <=> Citrate. Citrate + CoA <=> Acetyl-CoA + H2O + Oxaloacetate (R00351, EC 2.3.3.1). Catalysed by citrate synthase: JJC03_00675.
ADP-glucose <=> Amylose. ADP-glucose + Amylose <=> ADP + Amylose (R02421, EC 2.4.1.21). Catalysed by starch synthase: JJC03_06630.
L-Serine <=> O-Acetyl-L-serine. L-Serine + Acetyl-CoA <=> O-Acetyl-L-serine + CoA (R00586, EC 2.3.1.30). Catalysed by serine O-acetyltransferase: JJC03_00435, JJC03_02030.
L-Citrulline <=> N-(L-Arginino)succinate. ATP + L-Citrulline + L-Aspartate <=> AMP + Diphosphate + N-(L-Arginino)succinate (R01954, EC 6.3.4.5). Catalysed by argininosuccinate synthase: JJC03_05360.
L-Lysine <=> N6-Hydroxy-L-lysine. L-Lysine + Oxygen + NADPH + H+ <=> N6-Hydroxy-L-lysine + NADP+ + H2O (R00448, EC 1.14.13.59). Catalysed by lysine N6-hydroxylase: JJC03_16525.
Prephenate <=> Phenylpyruvate. Prephenate <=> Phenylpyruvate + H2O + CO2 (R01373, EC 4.2.1.51). Catalysed by prephenate dehydratase: JJC03_07760.
Phenylpyruvate <=> L-Phenylalanine. L-Phenylalanine + 2-Oxoglutarate <=> Phenylpyruvate + L-Glutamate (R00694, EC 2.6.1.1, 2.6.1.9). Catalysed by aspartate aminotransferase: JJC03_07230, JJC03_15290; histidinol-phosphate aminotransferase: hisC.
L-Arogenate <=> L-Phenylalanine. L-Arogenate <=> L-Phenylalanine + H2O + CO2 (R00691, EC 4.2.1.51). Catalysed by prephenate dehydratase: JJC03_07760.
L-Histidine => Hercynine. L-Histidine + 3 S-Adenosyl-L-methionine + H+ <=> Hercynine + 3 S-Adenosyl-L-homocysteine (R01169, EC 2.1.1.44). Catalysed by L-histidine Nalpha-methyltransferase: JJC03_14760.
trans,trans-Farnesyl diphosphate <=> all-trans-Octaprenyl diphosphate. trans,trans-Farnesyl diphosphate + 5 Isopentenyl diphosphate <=> all-trans-Octaprenyl diphosphate + 5 Diphosphate (R09248, EC 2.5.1.90). Catalysed by octaprenyl-diphosphate synthase: JJC03_01955.
Acyl-carrier protein + Malonyl-CoA <=> Malonyl-[acyl-carrier protein]. Malonyl-CoA + Acyl-carrier protein <=> CoA + Malonyl-[acyl-carrier protein] (R01626, EC 2.3.1.39). Catalysed by [acyl-carrier-protein] S-malonyltransferase: fabD (JJC03_07445).
Acetyl-CoA <=> Malonyl-CoA. ATP + Acetyl-CoA + HCO3- <=> ADP + Orthophosphate + Malonyl-CoA (R00742, EC 6.4.1.2). Catalysed by acetyl-CoA carboxylase, biotin carboxylase subunit: accC (JJC03_05915); acetyl-CoA carboxylase carboxyl transferase subunit alpha: JJC03_11625; acetyl-CoA carboxylase carboxyl transferase subunit beta: accD (JJC03_02215); acetyl-CoA carboxylase biotin carboxyl carrier protein: accB (JJC03_05910).
Propanoyl-CoA + Acetyl-CoA <=> 2-Methylacetoacetyl-CoA. Propanoyl-CoA + Acetyl-CoA <=> CoA + 2-Methylacetoacetyl-CoA (R00927, EC 2.3.1.16). Catalysed by acetyl-CoA acyltransferase: JJC03_13665.
Malonyl-CoA <=> Dodecanoyl-[acyl-carrier protein]. Malonyl-CoA + Acetyl-CoA <=> Dodecanoyl-[acyl-carrier protein] (R11671). Catalysed by 3-oxoacyl-[acyl-carrier protein] reductase: fabG (JJC03_01655), fabG (JJC03_15765); [acyl-carrier-protein] S-malonyltransferase: fabD.
L-Aspartate <=> Oxaloacetate. L-Aspartate + 2-Oxoglutarate <=> Oxaloacetate + L-Glutamate (R00355, EC 2.6.1.1). Catalysed by aspartate aminotransferase: JJC03_07230, JJC03_15290.
Oxaloacetate <=> Phosphoenolpyruvate. ATP + Oxaloacetate <=> ADP + Phosphoenolpyruvate + CO2 (R00341, EC 4.1.1.49). Catalysed by phosphoenolpyruvate carboxykinase (ATP): pckA (JJC03_04975).
Pyruvate <=> Acetyl-CoA. Pyruvate + CoA + NAD+ <=> Acetyl-CoA + CO2 + NADH + H+ (R00209, EC 1.2.1.104). Catalysed by pyruvate dehydrogenase E1 component subunit alpha: pdhA (JJC03_08110); pyruvate dehydrogenase E1 component subunit beta: JJC03_02150; dihydrolipoyl dehydrogenase: lpdA.
Sinapyl alcohol <=> Syringyl lignin (R03919, EC 1.11.1.21). Catalysed by catalase-peroxidase: katG (JJC03_13495).
L-Tyrosine <=> 3-(4-Hydroxyphenyl)pyruvate. L-Tyrosine + 2-Oxoglutarate <=> 3-(4-Hydroxyphenyl)pyruvate + L-Glutamate (R00734, EC 2.6.1.1, 2.6.1.9). Catalysed by aspartate aminotransferase: JJC03_07230, JJC03_15290; histidinol-phosphate aminotransferase: hisC.
Coniferyl alcohol <=> Guaiacyl lignin (R02596, EC 1.11.1.21). Catalysed by catalase-peroxidase: katG.
4-Coumaryl alcohol <=> p-Hydroxyphenyl lignin (R04007, EC 1.11.1.21). Catalysed by catalase-peroxidase: katG.
Dimethylallyl diphosphate <=> tRNA containing 6-isopentenyladenosine. Dimethylallyl diphosphate + tRNA adenine <=> Diphosphate + tRNA containing 6-isopentenyladenosine (R01122, EC 2.5.1.75). Catalysed by tRNA dimethylallyltransferase: miaA (JJC03_11805).
L-Valine <=> 3-Methyl-2-oxobutanoic acid. L-Valine + H2O + NAD+ <=> 3-Methyl-2-oxobutanoic acid + Ammonia + NADH + H+ (R01434, EC 1.4.1.9). Catalysed by leucine dehydrogenase: JJC03_11580.
L-Isoleucine <=> (S)-3-Methyl-2-oxopentanoic acid. L-Isoleucine + NAD+ + H2O <=> (S)-3-Methyl-2-oxopentanoic acid + Ammonia + NADH + H+ (R02196, EC 1.4.1.9). Catalysed by leucine dehydrogenase: JJC03_11580.
2-Oxoglutarate <=> Succinyl-CoA. 2-Oxoglutarate + CoA + NAD+ <=> Succinyl-CoA + CO2 + NADH + H+ (R08549, EC 1.2.1.105). Catalysed by 2-oxoglutarate dehydrogenase E1 component: JJC03_03980; dihydrolipoyl dehydrogenase: lpdA.
N-Acetyl-L-glutamate <=> N-Acetyl-L-glutamate 5-phosphate. ATP + N-Acetyl-L-glutamate <=> ADP + N-Acetyl-L-glutamate 5-phosphate (R02649, EC 2.7.2.8). Catalysed by acetylglutamate kinase: argB (JJC03_05380).
Links L-2,4-Diaminobutanoate and 1,3-Diaminopropane. L-2,4-Diaminobutanoate <=> 1,3-Diaminopropane + CO2 (R07650, EC 4.1.1.86). Catalysed by L-2,4-diaminobutyrate decarboxylase: JJC03_00955.
Uroporphyrinogen I <=> Coproporphyrinogen I. Uroporphyrinogen I <=> Coproporphyrinogen I + 4 CO2 (R04972, EC 4.1.1.37). Catalysed by uroporphyrinogen decarboxylase: hemE.
Protoporphyrin <=> Magnesium protoporphyrin. ATP + Protoporphyrin + Magnesium cation + H2O <=> ADP + Orthophosphate + Magnesium protoporphyrin + 2 H+ (R03877, EC 6.6.1.1). Catalysed by magnesium chelatase subunit I: JJC03_15990.
Heme O <=> Heme A. Heme O + H2O + 2 Acceptor <=> Heme A + 2 Reduced acceptor (R07412, EC 1.17.99.9). Catalysed by heme a synthase: JJC03_16405.
3-Phospho-D-glycerate <=> 3-Phospho-D-glyceroyl phosphate. ATP + 3-Phospho-D-glycerate <=> ADP + 3-Phospho-D-glyceroyl phosphate (R01512, EC 2.7.2.3). Catalysed by phosphoglycerate kinase: JJC03_05140.
3-Phospho-D-glycerate <=> 3-Phosphonooxypyruvate. 3-Phospho-D-glycerate + NAD+ <=> 3-Phosphonooxypyruvate + NADH + H+ (R01513, EC 1.1.1.95). Catalysed by D-3-phosphoglycerate dehydrogenase / 2-oxoglutarate reductase: serA (JJC03_01325), JJC03_04010, JJC03_15330.
L-Serine <=> Pyruvate. L-Serine <=> Pyruvate + Ammonia (R00220, EC 4.3.1.17, 4.3.1.19). Catalysed by L-serine dehydratase: JJC03_14155; threonine dehydratase: ilvA (JJC03_08245).
L-Serine <=> L-Cysteine. L-Serine + Hydrogen sulfide <=> L-Cysteine + H2O (R00891, EC 4.2.1.22). Catalysed by cystathionine beta-synthase: JJC03_08690, JJC03_14210.
L-Serine <=> L-Cystathionine. L-Serine + L-Homocysteine <=> L-Cystathionine + H2O (R01290, EC 4.2.1.22). Catalysed by cystathionine beta-synthase: JJC03_08690, JJC03_14210.
L-Cystathionine <=> L-Homocysteine. L-Cystathionine + H2O <=> L-Homocysteine + Ammonia + Pyruvate (R01286, EC 4.4.1.13). Catalysed by cysteine-S-conjugate beta-lyase: JJC03_02100.
L-Homocysteine <=> L-Methionine. 5-Methyltetrahydrofolate + L-Homocysteine <=> Tetrahydrofolate + L-Methionine (R00946, EC 2.1.1.13). Catalysed by 5-methyltetrahydrofolate--homocysteine methyltransferase: JJC03_01970.
2-(2'-Methylthio)ethylmalic acid <=> 3-(2'-Methylthio)ethylmalic acid (R08620, EC 4.2.1.170). Catalysed by 3-isopropylmalate/(R)-2-methylmalate dehydratase large subunit: leuC.
2-Oxo-5-methylthiopentanoic acid <=> Homomethionine. 2-Oxo-5-methylthiopentanoic acid + L-Amino acid <=> Homomethionine + 2-Oxo acid (R08622, EC 2.6.1.-). Catalysed by branched-chain amino acid aminotransferase: JJC03_09070, JJC03_11465.
2-Phospho-D-glycerate <=> Phosphoenolpyruvate. 2-Phospho-D-glycerate <=> Phosphoenolpyruvate + H2O (R00658, EC 4.2.1.11). Catalysed by enolase 1/2/3: eno (JJC03_00680).
2-Phospho-D-glycerate <=> 3-Phospho-D-glycerate (R01518, EC 5.4.2.12). Catalysed by 2,3-bisphosphoglycerate-independent phosphoglycerate mutase: JJC03_07675.
ATP + Glycerol <=> ADP + sn-Glycerol 3-phosphate (R00847, EC 2.7.1.30). Catalysed by glycerol kinase: glpK (JJC03_11390).
Phosphatidylserine <=> Phosphatidylethanolamine. Phosphatidylserine <=> Phosphatidylethanolamine + CO2 (R02055, EC 4.1.1.65). Catalysed by phosphatidylserine decarboxylase: JJC03_15875.
Phosphatidate <=> CDP-diacylglycerol. CTP + Phosphatidate <=> Diphosphate + CDP-diacylglycerol (R01799, EC 2.7.7.41). Catalysed by phosphatidate cytidylyltransferase: JJC03_15880.
Phosphatidate <=> 1-Acyl-sn-glycerol 3-phosphate. Phosphatidate + CoA <=> 1-Acyl-sn-glycerol 3-phosphate + Acyl-CoA (R02241, EC 2.3.1.51). Catalysed by 1-acyl-sn-glycerol-3-phosphate acyltransferase: JJC03_03305, JJC03_04080.
1,2-Diacyl-sn-glycerol <=> Phosphatidate. ATP + 1,2-Diacyl-sn-glycerol <=> ADP + Phosphatidate (R02240, EC 2.7.1.107). Catalysed by diacylglycerol kinase (ATP): JJC03_16655.
ADP <=> ATP. ATP + NDP <=> ADP + Nucleoside triphosphate (R00331, EC 2.7.4.6). Catalysed by nucleoside-diphosphate kinase: JJC03_12235.
L-Ornithine <=> L-Glutamate 5-semialdehyde. L-Ornithine + 2-Oxoglutarate <=> L-Glutamate 5-semialdehyde + L-Glutamate (R00667, EC 2.6.1.13). Catalysed by ornithine--oxo-acid transaminase: rocD (JJC03_12340).
N-Acetyl-L-glutamate 5-semialdehyde <=> N-Acetyl-L-glutamate 5-phosphate. N-Acetyl-L-glutamate 5-semialdehyde + Orthophosphate + NADP+ <=> N-Acetyl-L-glutamate 5-phosphate + NADPH + H+ (R03443, EC 1.2.1.38). Catalysed by N-acetyl-gamma-glutamyl-phosphate reductase: JJC03_05365.
sn-Glycerol 3-phosphate <=> Glycerone phosphate. sn-Glycerol 3-phosphate + NAD+ <=> Glycerone phosphate + NADH + H+ (R00842, EC 1.1.1.94). Catalysed by glycerol-3-phosphate dehydrogenase (NAD(P)+): JJC03_06260.
sn-Glycerol 3-phosphate <=> Glycerone phosphate. sn-Glycerol 3-phosphate + NADP+ <=> Glycerone phosphate + NADPH + H+ (R00844, EC 1.1.1.94). Catalysed by glycerol-3-phosphate dehydrogenase (NAD(P)+): JJC03_06260.
D-Ribulose 5-phosphate <=> D-Xylulose 5-phosphate (R01529, EC 5.1.3.1). Catalysed by ribulose-phosphate 3-epimerase: JJC03_14865.
D-Fructose 1,6-bisphosphate <=> Glycerone phosphate + D-Glyceraldehyde 3-phosphate (R01068, EC 4.1.2.13). Catalysed by fructose-bisphosphate aldolase, class II: fbaA (JJC03_02210).
D-Glyceraldehyde 3-phosphate <=> Glycerone phosphate (R01015, EC 5.3.1.1). Catalysed by triosephosphate isomerase (TIM): JJC03_12020.
D-Glyceraldehyde 3-phosphate <=> 3-Phospho-D-glyceroyl phosphate. D-Glyceraldehyde 3-phosphate + Orthophosphate + NAD+ <=> 3-Phospho-D-glyceroyl phosphate + NADH + H+ (R01061, EC 1.2.1.12). Catalysed by glyceraldehyde 3-phosphate dehydrogenase (phosphorylating): JJC03_08920, gap (JJC03_16185).
D-Glyceraldehyde 3-phosphate + D-Fructose 6-phosphate <=> D-Erythrose 4-phosphate + D-Xylulose 5-phosphate. D-Fructose 6-phosphate + D-Glyceraldehyde 3-phosphate <=> D-Erythrose 4-phosphate + D-Xylulose 5-phosphate (R01067, EC 2.2.1.1). Catalysed by transketolase: JJC03_11605.
D-Glyceraldehyde 3-phosphate + Sedoheptulose 7-phosphate <=> D-Xylulose 5-phosphate + D-Ribose 5-phosphate. Sedoheptulose 7-phosphate + D-Glyceraldehyde 3-phosphate <=> D-Ribose 5-phosphate + D-Xylulose 5-phosphate (R01641, EC 2.2.1.1). Catalysed by transketolase: JJC03_11605.
D-Ribose 5-phosphate <=> 5-Phospho-alpha-D-ribose 1-diphosphate. ATP + D-Ribose 5-phosphate <=> AMP + 5-Phospho-alpha-D-ribose 1-diphosphate (R01049, EC 2.7.6.1). Catalysed by ribose-phosphate pyrophosphokinase: JJC03_03220.
D-Ribose 5-phosphate <=> D-Ribulose 5-phosphate (R01056, EC 5.3.1.6). Catalysed by ribose 5-phosphate isomerase B: JJC03_05285.
D-Glyceraldehyde 3-phosphate + Sedoheptulose 7-phosphate <=> D-Erythrose 4-phosphate + D-Fructose 6-phosphate. Sedoheptulose 7-phosphate + D-Glyceraldehyde 3-phosphate <=> D-Erythrose 4-phosphate + D-Fructose 6-phosphate (R08575, EC 2.2.1.2). Catalysed by transaldolase: fsa (JJC03_16770).
D-Fructose 6-phosphate <=> D-Fructose 1,6-bisphosphate. D-Fructose 1,6-bisphosphate + H2O <=> D-Fructose 6-phosphate + Orthophosphate (R00762, EC 3.1.3.11). Catalysed by fructose-1,6-bisphosphatase I: fbp (JJC03_02650).
2-Oxoadipate <=> Glutaryl-CoA. 2-Oxoadipate + CoA + NAD+ <=> Glutaryl-CoA + CO2 + NADH + H+ (R01933, EC 1.2.1.-). Catalysed by dihydrolipoyl dehydrogenase: lpdA.
Glutaryl-CoA <=> Crotonoyl-CoA. Glutaryl-CoA + Electron-transferring flavoprotein <=> Crotonoyl-CoA + Reduced electron-transferring flavoprotein + CO2 (R02488, EC 1.3.8.6). Catalysed by glutaryl-CoA dehydrogenase: JJC03_03190.
Indole <=> L-Tryptophan. L-Serine + Indole <=> L-Tryptophan + H2O (R00674, EC 4.2.1.20). Catalysed by tryptophan synthase alpha chain: JJC03_16260; tryptophan synthase beta chain: trpB.
L-Arginine <=> Urea + L-Ornithine. L-Arginine + H2O <=> L-Ornithine + Urea (R00551, EC 3.5.3.1). Catalysed by arginase: JJC03_00670.
L-Arginine <=> Agmatine. L-Arginine <=> Agmatine + CO2 (R00566, EC 4.1.1.19). Catalysed by arginine decarboxylase: JJC03_11340.
Agmatine <=> Putrescine. Agmatine + H2O <=> Putrescine + Urea (R01157, EC 3.5.3.11). Catalysed by agmatinase: JJC03_07870.
Isocitrate <=> Oxalosuccinate. Isocitrate + NADP+ <=> Oxalosuccinate + NADPH + H+ (R01899, EC 1.1.1.42). Catalysed by isocitrate dehydrogenase: JJC03_10285.
Oxalosuccinate <=> 2-Oxoglutarate. Oxalosuccinate <=> 2-Oxoglutarate + CO2 (R00268, EC 1.1.1.42). Catalysed by isocitrate dehydrogenase: JJC03_10285.
(S)-Malate <=> Fumarate. (S)-Malate <=> Fumarate + H2O (R01082, EC 4.2.1.2). Catalysed by fumarate hydratase, class I: JJC03_05725.
D-Glucose 1-phosphate <=> alpha-D-Glucose 6-phosphate (R00959, EC 5.4.2.2). Catalysed by phosphoglucomutase: JJC03_09450.
alpha-D-Glucose 6-phosphate <=> beta-D-Glucose 6-phosphate (R02739, EC 5.3.1.9). Catalysed by glucose-6-phosphate isomerase: pgi (JJC03_03285).
alpha-D-Glucose 6-phosphate <=> beta-D-Fructose 6-phosphate (R02740, EC 5.3.1.9). Catalysed by glucose-6-phosphate isomerase: pgi.
alpha-D-Glucose 6-phosphate <=> D-Fructose 6-phosphate (R13199, EC 5.3.1.9). Catalysed by glucose-6-phosphate isomerase: pgi.
D-Glucose 1-phosphate <=> D-Glucose 6-phosphate (R08639, EC 5.4.2.2). Catalysed by phosphoglucomutase: JJC03_09450.
D-Glucose 6-phosphate <=> D-Fructose 6-phosphate (R00771, EC 5.3.1.9). Catalysed by glucose-6-phosphate isomerase: pgi.
O-Succinyl-L-homoserine <=> Succinate + L-Cystathionine. O-Succinyl-L-homoserine + L-Cysteine <=> L-Cystathionine + Succinate (R03260, EC 2.5.1.48). Catalysed by cystathionine gamma-synthase: JJC03_02090.
Succinate <=> Succinyl-CoA. ATP + Succinate + CoA <=> ADP + Orthophosphate + Succinyl-CoA (R00405, EC 6.2.1.5). Catalysed by succinyl-CoA synthetase alpha subunit: sucD (JJC03_11245); succinyl-CoA synthetase beta subunit: sucC (JJC03_14140).
Succinate <=> Fumarate. Quinone + Succinate <=> Hydroquinone + Fumarate (R02164, EC 1.3.5.1). Catalysed by succinate dehydrogenase flavoprotein subunit: JJC03_04885; succinate dehydrogenase iron-sulfur subunit: JJC03_04880.
L-Threonine <=> Glycine. L-Threonine <=> Glycine + Acetaldehyde (R00751, EC 4.1.2.48). Catalysed by threonine aldolase: JJC03_16300.
L-Threonine <=> 2-Oxobutanoate. L-Threonine <=> 2-Oxobutanoate + Ammonia (R00996, EC 4.3.1.19). Catalysed by threonine dehydratase: ilvA.
Penicillin <=> 6-Aminopenicillanate. Penicillin + H2O <=> Carboxylate + 6-Aminopenicillanate (R02170, EC 3.5.1.11). Catalysed by penicillin G amidase: JJC03_07875.
Aminofructose 6-phosphate <=> Iminoerythrose 4-phosphate. Aminofructose 6-phosphate + D-Ribose 5-phosphate <=> Iminoerythrose 4-phosphate + Sedoheptulose 7-phosphate (R06590, EC 2.2.1.1). Catalysed by transketolase: JJC03_11605.
AMP <=> ADP. ATP + AMP <=> 2 ADP (R00127, EC 2.7.4.3). Catalysed by adenylate kinase: JJC03_01100.
IMP <=> 1-(5'-Phosphoribosyl)-5-formamido-4-imidazolecarboxamide. IMP + H2O <=> 1-(5'-Phosphoribosyl)-5-formamido-4-imidazolecarboxamide (R01127, EC 3.5.4.10). Catalysed by phosphoribosylaminoimidazolecarboxamide formyltransferase / IMP cyclohydrolase: purH (JJC03_02225).
IMP <=> Xanthosine 5'-phosphate. IMP + NAD+ + H2O <=> Xanthosine 5'-phosphate + NADH + H+ (R01130, EC 1.1.1.205). Catalysed by IMP dehydrogenase: guaB (JJC03_14300).
Xanthosine 5'-phosphate <=> Xanthine. Xanthosine 5'-phosphate + Diphosphate <=> Xanthine + 5-Phospho-alpha-D-ribose 1-diphosphate (R02142, EC 2.4.2.8). Catalysed by hypoxanthine phosphoribosyltransferase: hpt (JJC03_01105).
Xanthosine 5'-phosphate <=> Xanthosine. Xanthosine 5'-phosphate + H2O <=> Xanthosine + Orthophosphate (R02719, EC 3.1.3.5). Catalysed by 5'/3'-nucleotidase: surE (JJC03_02360).
Xanthosine <=> Xanthine. Xanthosine + Orthophosphate <=> Xanthine + alpha-D-Ribose 1-phosphate (R02297, EC 2.4.2.1). Catalysed by purine-nucleoside phosphorylase: JJC03_16175.
Sulfate <=> Adenylyl sulfate. ATP + Sulfate <=> Diphosphate + Adenylyl sulfate (R00529, EC 2.7.7.4). Catalysed by sulfate adenylyltransferase subunit 1: JJC03_02035; sulfate adenylyltransferase subunit 2: JJC03_02040.
L-Asparagine <=> L-Aspartate. ATP + L-Aspartate + L-Glutamine + H2O <=> AMP + Diphosphate + L-Asparagine + L-Glutamate (R00578, EC 6.3.5.4). Catalysed by asparagine synthase (glutamine-hydrolysing): asnB (JJC03_12620).
N-Acetylornithine <=> L-Ornithine. N-Acetylornithine + H2O <=> Acetate + L-Ornithine (R00669, EC 3.5.1.16). Catalysed by acetylornithine deacetylase: JJC03_05385.
L-Leucine <=> 4-Methyl-2-oxopentanoate. L-Leucine + H2O + NAD+ <=> 4-Methyl-2-oxopentanoate + Ammonia + NADH + H+ (R01088, EC 1.4.1.9). Catalysed by leucine dehydrogenase: JJC03_11580.
L-Leucine <=> 4-Methyl-2-oxopentanoate. L-Leucine + 2-Oxoglutarate <=> 4-Methyl-2-oxopentanoate + L-Glutamate (R01090, EC 2.6.1.42). Catalysed by branched-chain amino acid aminotransferase: JJC03_09070, JJC03_11465.
Butanoyl-CoA <=> Crotonoyl-CoA. Butanoyl-CoA + NAD+ <=> Crotonoyl-CoA + NADH + H+ (R01171, EC 1.3.1.44). Catalysed by enoyl-[acyl-carrier protein] reductase / trans-2-enoyl-CoA reductase (NAD+): JJC03_12465.
(S)-3-Hydroxybutanoyl-CoA <=> Crotonoyl-CoA. (S)-3-Hydroxybutanoyl-CoA <=> Crotonoyl-CoA + H2O (R03026, EC 4.2.1.150). Catalysed by short-chain-enoyl-CoA hydratase: JJC03_04100.
5-Phosphoribosylamine <=> 5'-Phosphoribosylglycinamide. ATP + 5-Phosphoribosylamine + Glycine <=> ADP + Orthophosphate + 5'-Phosphoribosylglycinamide (R04144, EC 6.3.4.13). Catalysed by phosphoribosylamine---glycine ligase: purD (JJC03_05790).
5'-Phosphoribosylglycinamide <=> 5'-Phosphoribosyl-N-formylglycinamide. 10-Formyltetrahydrofolate + 5'-Phosphoribosylglycinamide <=> Tetrahydrofolate + 5'-Phosphoribosyl-N-formylglycinamide (R04325, EC 2.1.2.2). Catalysed by phosphoribosylglycinamide formyltransferase 1: JJC03_06430.
Aminoimidazole ribotide <=> 5-Carboxyamino-1-(5-phospho-D-ribosyl)imidazole. ATP + Aminoimidazole ribotide + HCO3- <=> ADP + Orthophosphate + 5-Carboxyamino-1-(5-phospho-D-ribosyl)imidazole (R07404, EC 6.3.4.18). Catalysed by 5-(carboxyamino)imidazole ribonucleotide synthase: JJC03_01110.
5-Carboxyamino-1-(5-phospho-D-ribosyl)imidazole <=> 1-(5-Phospho-D-ribosyl)-5-amino-4-imidazolecarboxylate (R07405, EC 5.4.99.18). Catalysed by 5-(carboxyamino)imidazole ribonucleotide mutase: purE (JJC03_01125).
1-(5-Phospho-D-ribosyl)-5-amino-4-imidazolecarboxylate <=> 1-(5'-Phosphoribosyl)-5-amino-4-(N-succinocarboxamide)-imidazole. ATP + 1-(5-Phospho-D-ribosyl)-5-amino-4-imidazolecarboxylate + L-Aspartate <=> ADP + Orthophosphate + 1-(5'-Phosphoribosyl)-5-amino-4-(N-succinocarboxamide)-imidazole (R04591, EC 6.3.2.6). Catalysed by phosphoribosylaminoimidazole-succinocarboxamide synthase: JJC03_00080.
1-(5'-Phosphoribosyl)-5-amino-4-imidazolecarboxamide <=> 1-(5'-Phosphoribosyl)-5-formamido-4-imidazolecarboxamide. 10-Formyltetrahydrofolate + 1-(5'-Phosphoribosyl)-5-amino-4-imidazolecarboxamide <=> Tetrahydrofolate + 1-(5'-Phosphoribosyl)-5-formamido-4-imidazolecarboxamide (R04560, EC 2.1.2.3). Catalysed by phosphoribosylaminoimidazolecarboxamide formyltransferase / IMP cyclohydrolase: purH.
dTDP-6-deoxy-beta-L-talose <=> dTDP-L-rhamnose (R10279, EC 5.1.3.25). Catalysed by dTDP-L-rhamnose 4-epimerase: JJC03_00545.
(S)-3-Methyl-2-oxopentanoic acid + Enzyme N6-(lipoyl)lysine <=> [Dihydrolipoyllysine-residue (2-methylpropanoyl)transferase] S-(2-methylbutanoyl)dihydrolipoyllysine + CO2 (R04225, EC 1.2.4.4). Catalysed by 2-oxoisovalerate dehydrogenase E1 component: JJC03_14970.
Prephytoene diphosphate <=> all-trans-Phytoene + Diphosphate (R07270, EC 2.5.1.32). Catalysed by 15-cis-phytoene synthase: JJC03_12140.
Enzyme N6-(dihydrolipoyl)lysine + NAD+ <=> Enzyme N6-(lipoyl)lysine + NADH + H+ (R07618, EC 1.8.1.4). Catalysed by dihydrolipoyl dehydrogenase: lpdA.

Modules complete in this genome
Tryptophan biosynthesis, chorismate => tryptophan (M00023)
Lycopene biosynthesis, geranylgeranyl-PP => lycopene (M00097)
Leucine biosynthesis, 2-oxoisovalerate => 2-oxoisocaproate (M00432)
Siroheme biosynthesis, glutamyl-tRNA => siroheme (M00846)
dTDP-L-Rha biosynthesis, Glc-1P => dTDP-L-Rha (M00793)
